One subsystem of AGORA2 Shigella sonnei 53G, a genome-scale metabolic model of Shigella sonnei 53G, version 2.01: 7 reactions and 9 genes.

reaction | equation | compartment | EC | gene rule | PMID
8-amino-7-oxononanoate synthase | L-alanine + H+ + Pimeloyl-CoA <=> 8-Amino-7-oxononanoate + CO2 + CoA | cytosol | 2.3.1.47 | Shigella_sonnei_53G__.RAST.CDS.809 | -
adenosylmethionine-8-amino-7-oxononanoate transaminase | 8-Amino-7-oxononanoate + S-Adenosyl-L-methionine <=> S-Adenosyl-4-methylthio-2-oxobutanoate + 7,8-Diaminononanoate | cytosol | 2.6.1.62 | Shigella_sonnei_53G__.RAST.CDS.807 | -
dethiobiotin synthase | ATP + CO2 + 7,8-Diaminononanoate => ADP + Dethiobiotin + 3 H+ + phosphate | cytosol | 6.3.3.3 | Shigella_sonnei_53G__.RAST.CDS.811 or Shigella_sonnei_53G__.RAST.CDS.1847 | -
Biotin synthase | S-Adenosyl-L-methionine + Dethiobiotin + Sulfur => Biotin + 5-Deoxyadenosine + H+ + L-methionine | cytosol | 2.8.1.6 | Shigella_sonnei_53G__.RAST.CDS.808 | -
Biotin sulfoxide reductase | d-biotin d-sulfoxide + H+ + NADH => Biotin + H2O + NAD+ | cytosol | 1.-.-.- | Shigella_sonnei_53G__.RAST.CDS.4380 | -
Biotin sulfoxide reductase | d-biotin d-sulfoxide + H+ + NADPH => Biotin + H2O + NADP+ | cytosol | 1.-.-.- | Shigella_sonnei_53G__.RAST.CDS.4380 | -
biotin-carboxyl-carrier-protein:carbon-dioxide ligase (ADP-forming) | Holocarboxylase (biotin covalent bound to Lys residue of apoC) + ATP + Bicarbonate => ADP + Carboxybiotin-carboxyl-carrier protein + H+ + phosphate | cytosol | - | Shigella_sonnei_53G__.RAST.CDS.4750 and Shigella_sonnei_53G__.RAST.CDS.3897 and unknown gene and Shigella_sonnei_53G__.RAST.CDS.3898 | -

Subsystem: Biotin metabolism